Path2Models BMID000000141320: Reactions with no subsystem (part 3 of 4)
Organism: Syntrophobotulus glycolicus (strain DSM 8271 / FlGlyR)
597 reactions and 414 genes.

- H(+) + S-adenosyl-L-homocysteine + acetate + precorrin-6A ⇌ precorrin-5(8-) + S-adenosyl-L-methionine + H2O in the intracellular. MNXR32316_i (EC 2.1.1.152), encoded by MetaCyc_GHJ4_2956_MONOMER.
- S-adenosyl-L-homocysteine + N7-methylguanine46 in tRNA ⇌ guanine46 in tRNA + S-adenosyl-L-methionine in the intracellular. MNXR24845_i (EC 2.1.1.33), encoded by MetaCyc_GHJ4_3397_MONOMER.
- H(+) + S-adenosyl-L-homocysteine + tRNA containing 5-methylaminomethyl-2-thiouridylate ⇌ S-adenosyl-L-methionine + a tRNA containing 5-aminomethyl-2-thiouridine in the intracellular. S-adenosyl-L-methionine:tRNA 5-methylaminomethyl-2-thiouridine methyltransferase (EC 2.1.1.61), encoded by MetaCyc_GHJ4_2337_MONOMER.
- H(+) + N2-methylguanine966 in 16S rRNA + S-adenosyl-L-homocysteine ⇌ guanine966 in 16S rRNA + S-adenosyl-L-methionine in the intracellular. MNXR57386_i (EC 2.1.1.171), encoded by MetaCyc_GHJ4_3370_MONOMER.
- 5'-deoxy-5'-fluoroadenosine + L-methionine zwitterion ⇌ S-adenosyl-L-methionine + fluoride in the intracellular. S-adenosyl-L-methionine:fluoride adenosyltransferase (EC 2.5.1.63), no gene assigned.
- N7-methylguanine527 in 16S rRNA + S-adenosyl-L-homocysteine ⇌ guanine527 in 16S rRNA + S-adenosyl-L-methionine in the intracellular. MNXR21572_i (EC 2.1.1.170), encoded by MetaCyc_GHJ4_3432_MONOMER.
- H(+) + DNA-6-Methyl-Amino-Purines + S-adenosyl-L-homocysteine ⇌ DNA-Adenines + S-adenosyl-L-methionine in the intracellular. R02961 (EC 2.1.1.72), encoded by MetaCyc_GHJ4_3353_MONOMER.
- S-adenosyl-L-homocysteine + cobalt-precorrin-5A ⇌ S-adenosyl-L-methionine + cobalt-precorrin-4 in the intracellular. MNXR37817_i (EC 2.1.1.133), encoded by MetaCyc_GHJ4_2955_MONOMER.
- H(+) + S-adenosyl-L-methionine + cobalt-precorrin-3 ⇌ S-adenosyl-L-homocysteine + cobalt-precorrin-4 in the intracellular. MNXR37816_i (EC 2.1.1.131), encoded by MetaCyc_GHJ4_2953_MONOMER.
- H(+) + S-adenosyl-L-homocysteine + H2O ⇌ NH4(+) + S-inosyl-L-homocysteine zwitterion in the intracellular. S-Adenosyl-L-homocysteine aminohydrolase (EC 3.5.4.28), encoded by MetaCyc_GHJ4_2363_MONOMER.
- H(+) + N-acetylmuramoyl-L-alanyl-D-glutamyl-L-lysyl-D-alanine-diphosphoundecaprenyl-N-acetylglucosamine + NH4(+) ⇌ H(+) + N-acetylmuramoyl-L-alanyl-D-isoglutaminyl-L-lysyl-D-alanyl-diphosphoundecaprenyl-N-acetylglucosamine + H2O in the intracellular. MNXR21404_i, no gene assigned.
- H(+) + N-acetylmuramoyl-L-alanyl-D-isoglutaminyl-N-(β-D-asparatyl)-L-lysyl-D-alanine-diphosphoundecaprenyl-N-acetylglucosamine + ADP + phosphate ⇌ N-acetylmuramoyl-L-alanyl-D-isoglutaminyl-L-lysyl-D-alanyl-diphosphoundecaprenyl-N-acetylglucosamine + ATP + D-aspartate(1-) in the intracellular. MNXR21403_i (EC 6.3.1.12), no gene assigned.
- H2O + dioxygen + an alkylamine ⇌ H(+) + NH4(+) + hydrogen peroxide + aldehyde in the intracellular. RCH2NH2:oxygen oxidoreductase(deaminating)(flavin-containing) (EC 1.4.3.10, 1.4.3.12, 1.4.3.21, 1.4.3.22, 1.4.3.4, 1.4.3.5, 1.4.3.8), encoded by MetaCyc_GHJ4_157_MONOMER.
- H2O + [tRNAArg2]-adenosine34 ⇌ NH4(+) + [tRNAArg2]-inosine34 in the intracellular. MNXR24109_i (EC 3.5.4.-), encoded by MetaCyc_GHJ4_12_MONOMER.
- 2 H(+) + carbamoyl phosphate(2-) + 2 ADP + phosphate ⇌ NH4(+) + 2 ATP + bicarbonate in the intracellular. R07641 (EC 6.3.4.16, 6.3.5.5), encoded by MetaCyc_GHJ4_458_MONOMER or MetaCyc_GHJ4_703_MONOMER.
- H(+) + a carboxylated-biotinylated [BCCP dimer] + ADP + phosphate ⇌ ATP + bicarbonate + a biotinylated [BCCP dimer] in the intracellular. MNXR20175_i (EC 6.3.4.14), encoded by MetaCyc_GHJ4_3092_MONOMER.
- H(+) + ADP + phosphate + malonyl-CoA ⇌ acetyl-CoA(4-) + ATP + bicarbonate in the intracellular. MNXR61852_i (EC 6.4.1.2), encoded by MetaCyc_GHJ4_3094_MONOMER or MetaCyc_GHJ4_3090_MONOMER or MetaCyc_GHJ4_3091_MONOMER.
- oxaloacetate + phosphate ⇌ bicarbonate + phosphoenolpyruvate in the intracellular. MNXR6776_i (EC 4.1.1.31), no gene assigned.
- pyruvate + glycerone phosphate ⇌ glycerone + phosphoenolpyruvate in the intracellular. Phosphoenolpyruvate:glycerone phosphotransferase (EC 2.7.1.121), no gene assigned.
- a biotinylated [BCCP dimer] + malonyl-CoA ⇌ a carboxylated-biotinylated [BCCP dimer] + acetyl-CoA(4-) in the intracellular. MNXR63875_i (EC 6.4.1.2), encoded by MetaCyc_GHJ4_3090_MONOMER or MetaCyc_GHJ4_3091_MONOMER.
- 3 H(+) + acetate + 2-Hydroxyglutaryl-CoA ⇌ 4 H(+) + acetyl-CoA(4-) + (R)-2-hydroxyglutarate in the intracellular. MNXR58194_i (EC 2.8.3.12), no gene assigned.
- H(+) + NADH(2-) + 2-oxoglutarate ⇌ (R)-2-hydroxyglutarate + NAD(+) in the intracellular. MNXR583_i (EC 1.1.1.-), no gene assigned.
- 5 H(+) + NADH(2-) + L-glutamine residue ⇌ 4 H(+) + an ubiquinol + NAD(+) in the intracellular. MNXR62045_i (EC 1.6.5.3), encoded by MetaCyc_GHJ4_131_MONOMER or MetaCyc_GHJ4_2088_MONOMER or MetaCyc_GHJ4_2750_MONOMER or MetaCyc_GHJ4_2978_MONOMER.
- nitrite + H2O + L-glutamine residue ⇌ an ubiquinol + nitrate in the intracellular. MNXR63940_i (EC 1.7.99.4), encoded by MetaCyc_GHJ4_2748_MONOMER.
- (S)-dihydroorotate + L-glutamine residue ⇌ an ubiquinol + orotate in the intracellular. MNXR63948_i (EC 1.3.5.2, 1.3.99.11), encoded by MetaCyc_GHJ4_706_MONOMER.
- beta-D-glucose + L-glutamine residue ⇌ an ubiquinol + D-glucono-1,5-lactone in the intracellular. MNXR61961_i (EC 1.1.5.2), no gene assigned.
- a reduced electron-transfer flavoprotein + L-glutamine residue ⇌ an ubiquinol + an oxidized electron-transfer flavoprotein in the intracellular. MNXR61470_i (EC 1.5.5.1), encoded by MetaCyc_GHJ4_1158_MONOMER.
- an oxidized electron-transfer flavoprotein + a short-chain 2,3,4-saturated fatty acyl CoA ⇌ a reduced electron-transfer flavoprotein + a short-chain trans-2,3-dehydroacyl-CoA in the intracellular. MNXR62994_i (EC 1.3.8.1), encoded by MetaCyc_GHJ4_1157_MONOMER.
- crotonoyl-CoA(4-) + a reduced electron-transfer flavoprotein ⇌ an oxidized electron-transfer flavoprotein + butanoyl-CoA in the intracellular. MNXR20180_i (EC 1.3.8.1), no gene assigned.
- acetoacetate + butanoyl-CoA ⇌ butyrate + acetoacetyl-CoA in the intracellular. MNXR61623_i (EC 2.8.3.9), no gene assigned.
- 2 H(+) + NADH(2-) + urate ⇌ 9H-xanthine + H2O + NAD(+) in the intracellular. MNXR26379_i (EC 1.17.1.4), no gene assigned.
- H(+) + CoA + N-acetylphosphinatothricinate(2-) ⇌ acetyl-CoA(4-) + phosphinothricin(1-) in the intracellular. acetyl-CoA:phosphinothricin N-acetyltransferase (EC 2.3.1.183), encoded by MetaCyc_GHJ4_2802_MONOMER.
- citrate + acetyl-CoA(4-) ⇌ (3S)-citryl-CoA(6-) + acetate in the intracellular. Acetyl-CoA:citrate CoA-transferase (EC 2.8.3.10), encoded by MetaCyc_GHJ4_3293_MONOMER.
- acetate + ATP + a [citrate-lyase] (thiol form) ⇌ diphosphate(3-) + AMP + a [citrate-lyase] (acetyl form) in the intracellular. MNXR20224_i (EC 6.2.1.22), no gene assigned.
- S-acetylphosphopantotheine(2-) + a [citrate-lyase] (thiol form) ⇌ D-pantetheine 4'-phosphate + a [citrate-lyase] (acetyl form) in the intracellular. MNXR19391_i (EC 2.3.1.49), no gene assigned.
- 6 H2O + a [citrate-lyase] (acetyl form) ⇌ 6 acetate + a [citrate-lyase] (thiol form) in the intracellular. MNXR20227_i (EC 3.1.2.16), no gene assigned.
- citrate + a [citrate-lyase] (acetyl form) ⇌ a [citrate-lyase] (citryl form) + acetate in the intracellular. MNXR20229_i (EC 2.8.3.10), encoded by MetaCyc_GHJ4_3295_MONOMER or MetaCyc_GHJ4_3293_MONOMER.
- oxaloacetate + a [citrate-lyase] (acetyl form) ⇌ a [citrate-lyase] (citryl form) in the intracellular. MNXR20228_i (EC 4.1.3.34), encoded by MetaCyc_GHJ4_3295_MONOMER or MetaCyc_GHJ4_2228_MONOMER or MetaCyc_GHJ4_3294_MONOMER.
- H(+) + acetate + L-methionine zwitterion ⇌ methanethiol + O-acetyl-L-homoserine zwitterion in the intracellular. O-acetyl-L-homoserine:methanethiol 3-amino-3-carboxypropyltransferase (EC 2.5.1.49, 4.2.99.10), encoded by MetaCyc_GHJ4_934_MONOMER or MetaCyc_GHJ4_1460_MONOMER or MetaCyc_GHJ4_1464_MONOMER or MetaCyc_GHJ4_2926_MONOMER.
- 1-methylthio-xylulose 5-phosphate: C6H11O7PS + 2 H(+) ⇌ 1-deoxy-D-xylulose 5-phosphate(2-) + methanethiol in the intracellular. RXN-14007, no gene assigned.
- 4-methyl-5-(2-phosphonatooxyethyl)thiazole(2-) ⇌ C15815 + 1-deoxy-D-xylulose 5-phosphate(2-) + L-tyrosine zwitterion in the intracellular. R07464, encoded by Sgly_1653 or Sgly_1654 or Sgly_2716.
- 2-iminoacetate + C15815 + L-tyrosine zwitterion ⇌ 4-methyl-5-(2-phosphonatooxyethyl)thiazole(2-) in the intracellular. R07465, encoded by Sgly_1653.
- H(+) + 2 phosphate ⇌ diphosphate(3-) + H2O in the intracellular. diphosphate phosphohydrolase (EC 3.6.1.1), encoded by MetaCyc_GHJ4_3273_MONOMER.
- a biotinylated [BCCP monomer] + diphosphate(3-) + AMP ⇌ a [biotin-carboxyl-carrier protein monomer] + ATP + biotin in the intracellular. MNXR20176_i (EC 6.3.4.15), encoded by MetaCyc_GHJ4_837_MONOMER.
- H2O + ribonucleoside triphosphate ⇌ H(+) + diphosphate(3-) + a nucleoside monophosphate in the intracellular. MNXR36946_i (EC 3.6.1.19), encoded by MetaCyc_GHJ4_508_MONOMER or MetaCyc_GHJ4_744_MONOMER.
- H2O + a RNA-DNA hybrid ⇌ DNA + a nucleoside monophosphate in the intracellular. MNXR61655_i (EC 3.1.26.4), encoded by MetaCyc_GHJ4_2232_MONOMER or MetaCyc_GHJ4_2353_MONOMER.
- a tRNA precursor with a 5' extension and a short 3' extension ⇌ a tRNA precursor with a 5' extension + a nucleoside monophosphate in the intracellular. MNXR38001_i (EC 3.1.13.5), no gene assigned.
- ribonucleoside diphosphate + a tRNA precursor with a 5' extension ⇌ a tRNA precursor with a 5' extension and a short 3' extension + phosphate in the intracellular. MNXR37999_i (EC 2.7.7.56), encoded by MetaCyc_GHJ4_2635_MONOMER.
- a tRNA precursor with a 5' extension and a short 3' extension ⇌ a single-stranded RNA + a tRNA precursor with a short 3' extension in the intracellular. MNXR19665_i (EC 3.1.26.5), encoded by MetaCyc_GHJ4_3438_MONOMER.
- RNase III mRNA processing substrate ⇌ RNase III processing product mRNA + 2 a single-stranded RNA in the intracellular. MNXR19663_i (EC 3.1.26.3), encoded by MetaCyc_GHJ4_326_MONOMER or MetaCyc_GHJ4_2367_MONOMER.
- a tRNA precursor with a 5' extension ⇌ a single-stranded RNA + an uncharged tRNA in the intracellular. MNXR24308_i (EC 3.1.26.5), no gene assigned.
- ribonucleoside diphosphate + an uncharged tRNA ⇌ a tRNA precursor with a short 3' extension + phosphate in the intracellular. MNXR38000_i (EC 2.7.7.56), encoded by MetaCyc_GHJ4_2635_MONOMER.
- a tRNA precursor with a short 3' extension ⇌ an uncharged tRNA + a nucleoside monophosphate in the intracellular. MNXR38002_i (EC 3.1.13.5), no gene assigned.
- a tRNA precursor with a 5' extension and a long 3' trailer ⇌ a tRNA precursor with a 5' extension + a nucleoside monophosphate in the intracellular. MNXR37944_i (EC 3.1.13.1), no gene assigned.
- a tRNA precursor with a 5' extension and a long 3' trailer ⇌ a tRNA precursor with a 5' extension and a short 3' extension + a nucleoside monophosphate in the intracellular. MNXR37998_i (EC 3.1.13.1), encoded by MetaCyc_GHJ4_2300_MONOMER.
- a polycistronic tRNA precursor ⇌ a tRNA precursor with a 5' extension and a short 3' extension + a polycistronic tRNA precursor in the intracellular. MNXR24313_i (EC 3.1.26.12), no gene assigned.
- a polycistronic tRNA precursor ⇌ a polycistronic tRNA precursor + a tRNA precursor with a 5' extension and a long 3' trailer in the intracellular. MNXR24306_i (EC 3.1.26.12), no gene assigned.
- H2O + a nucleoside monophosphate ⇌ ribonucleoside + phosphate in the intracellular. 5'-ribonucleotide phosphohydrolase (EC 3.1.3.31, 3.1.3.5), encoded by MetaCyc_GHJ4_2095_MONOMER.
- H2O + single-stranded DNA ⇌ a single-stranded oligodeoxyribonucleotide + a nucleoside monophosphate in the intracellular. MNXR61637_i (EC 3.1.11.6), encoded by MetaCyc_GHJ4_1920_MONOMER.
- 2'-deoxyribonucleoside triphosphate + DNA ⇌ diphosphate(3-) + DNA in the intracellular. Deoxynucleoside triphosphate:DNA deoxynucleotidyltransferase (EC 2.7.7.31, 2.7.7.49, 2.7.7.7), encoded by MetaCyc_GHJ4_175_MONOMER or MetaCyc_GHJ4_1082_MONOMER or MetaCyc_GHJ4_2504_MONOMER or MetaCyc_GHJ4_2_MONOMER or MetaCyc_GHJ4_167_MONOMER or MetaCyc_GHJ4_1456_MONOMER or MetaCyc_GHJ4_1771_MONOMER or MetaCyc_GHJ4_2205_MONOMER or MetaCyc_GHJ4_2311_MONOMER or MetaCyc_GHJ4_74_MONOMER or MetaCyc_GHJ4_587_MONOMER or MetaCyc_GHJ4_944_MONOMER or MetaCyc_GHJ4_2659_MONOMER or MetaCyc_GHJ4_3006_MONOMER or MetaCyc_GHJ4_3182_MONOMER.
- DNA + 2,6-diamino-5-formamido-4-hydroxypyrimidine ⇌ a DNA containing ring-opened 7-methylguanine + H2O in the intracellular. MNXR36914_i (EC 3.2.2.23), encoded by MetaCyc_GHJ4_2204_MONOMER.
- DNA + an alkylated nucleobase ⇌ an alkylated DNA + H2O in the intracellular. MNXR61738_i (EC 3.2.2.21), encoded by MetaCyc_GHJ4_948_MONOMER or MetaCyc_GHJ4_1552_MONOMER.
- H(+) + a 1,2-diacylglycerol-3-phosphate + CTP(3-) ⇌ diphosphate(3-) + a CDP-2,3,4-saturated-diacylglycerol in the intracellular. MNXR63932_i (EC 2.7.7.41), encoded by MetaCyc_GHJ4_2317_MONOMER.
- 2 H(+) + diphosphate(3-) + AMP + a [tRNAIle2]-2-lysidine34 ⇌ a [tRNAIle2]-cytidine34 + ATP + L-lysinium(1+) in the intracellular. MNXR63196_i (EC 6.3.4.19), encoded by MetaCyc_GHJ4_216_MONOMER.
- diphosphate(3-) + RNA ⇌ RNA + ribonucleoside triphosphate in the intracellular. MNXR14612_i (EC 2.7.7.48, 2.7.7.6), encoded by MetaCyc_GHJ4_409_MONOMER or MetaCyc_GHJ4_410_MONOMER or MetaCyc_GHJ4_444_MONOMER or MetaCyc_GHJ4_719_MONOMER.
- RNA + ribonucleoside diphosphate ⇌ RNA + phosphate in the intracellular. MNXR17217_i (EC 2.7.7.56, 2.7.7.8), encoded by MetaCyc_GHJ4_2635_MONOMER or MetaCyc_GHJ4_2300_MONOMER.
- H(+) + ATP + ribonucleoside diphosphate ⇌ ribonucleoside triphosphate + ADP in the intracellular. ATP:nucleoside-diphosphate phosphotransferase (EC 2.7.4.6), encoded by MetaCyc_GHJ4_218_MONOMER.
- H2O + ribonucleoside triphosphate ⇌ 2 H(+) + ribonucleoside diphosphate + phosphate in the intracellular. NTP phosphohydrolase (EC 3.6.1.15, 3.6.4.13), encoded by MetaCyc_GHJ4_2634_MONOMER.
- H2O + 2'-deoxyribonucleoside triphosphate + an oxidized flavodoxin ⇌ a reduced flavodoxin + ribonucleoside triphosphate in the intracellular. MNXR62120_i, encoded by MetaCyc_GHJ4_2789_MONOMER.
- H2O + dCTP(3-) + an oxidized flavodoxin ⇌ a reduced flavodoxin + CTP(3-) in the intracellular. MNXR24363_i, no gene assigned.
- H2O + dGTP(3-) + an oxidized flavodoxin ⇌ a reduced flavodoxin + GTP in the intracellular. MNXR24366_i, no gene assigned.
- H2O + dATP + an oxidized flavodoxin ⇌ ATP + a reduced flavodoxin in the intracellular. MNXR24365_i, no gene assigned.
- ATP + a tRNA precursor + 2 CTP(3-) ⇌ 3 diphosphate(3-) + a tRNA containing a 3' CCA end in the intracellular. MNXR24844_i (EC 2.7.7.72), encoded by MetaCyc_GHJ4_1760_MONOMER.
- diphosphate(3-) + AMP + MONOMER0-4166 + phosphate ⇌ carbamoyl phosphate(2-) + EG10487-MONOMER + ATP in the intracellular. MNXR24304_i (EC 2.1.3.-), encoded by MetaCyc_GHJ4_2156_MONOMER.
- 2 H(+) + 2-Methyl-4-amino-5-hydroxymethylpyrimidine diphosphate + 2-(2-carboxy-4-methylthiazol-5-yl)ethyl phosphate ⇌ diphosphate(3-) + CO(2) + thiamine(1+) monophosphate(2-) in the intracellular. MNXR62640_i (EC 2.5.1.3), encoded by MetaCyc_GHJ4_1681_MONOMER or MetaCyc_GHJ4_2443_MONOMER.
- H(+) + pyruvate + a [pyruvate dehydrogenase E2 protein] N6-lipoyl-L-lysine ⇌ CO(2) + a [pyruvate dehydrogenase E2 protein] N6-S-acetyldihydrolipoyl-L-lysine in the intracellular. MNXR24112_i (EC 1.2.4.1), no gene assigned.
- Thiamine diphosphate + a [pyruvate dehydrogenase E2 protein] N6-S-acetyldihydrolipoyl-L-lysine ⇌ a [pyruvate dehydrogenase E2 protein] N6-lipoyl-L-lysine + 2-Hydroxyethyl-ThPP in the intracellular. MNXR62612_i, no gene assigned.
- pyruvate + 2-Hydroxyethyl-ThPP ⇌ H(+) + 2-acetyllactate + Thiamine diphosphate in the intracellular. 2-Acetolactate pyruvate-lyase (carboxylating) (EC 2.2.1.6), encoded by Sgly_2111 or Sgly_2112 or Sgly_2157 or Sgly_2158.
- H(+) + AMP + Thiamine diphosphate ⇌ ATP + thiamine(1+) in the intracellular. MNXR57101_i (EC 2.7.6.2), encoded by MetaCyc_GHJ4_2386_MONOMER.
- H2O + thiamine(1+) monophosphate(2-) ⇌ thiamine(1+) + phosphate in the intracellular. MNXR5047_i (EC 3.1.3.2), encoded by MetaCyc_GHJ4_1917_MONOMER.
- precorrin-6B + S-adenosyl-L-methionine ⇌ precorrin-7: C44H52N4O14 + S-adenosyl-L-homocysteine + CO(2) + 3 H(+) in the intracellular. RXN-13824, encoded by MetaCyc_GHJ4_1808_MONOMER or MetaCyc_GHJ4_2948_MONOMER.
- H(+) + S-adenosyl-L-homocysteine + a phospholipid cyclopropane fatty acid ⇌ a phospholipid olefinic fatty acid + S-adenosyl-L-methionine in the intracellular. S-Adenosyl-L-methionine:unsaturated-phospholipid methyltransferase (cyclizing) (EC 2.1.1.79), encoded by MetaCyc_GHJ4_1563_MONOMER.
- 2 H(+) + precorrin-4(8-) + S-adenosyl-L-homocysteine ⇌ S-adenosyl-L-methionine + precorrin-3B in the intracellular. MNXR36765_i (EC 2.1.1.131), encoded by MetaCyc_GHJ4_2953_MONOMER.
- precorrin-7: C44H52N4O14 + S-adenosyl-L-methionine ⇌ precorrin-8X(7-) + S-adenosyl-L-homocysteine + 2 H(+) in the intracellular. RXN-13826, encoded by MetaCyc_GHJ4_2948_MONOMER.
- 2 H(+) + S-adenosyl-L-homocysteine + cobalt-precorrin-6A ⇌ S-adenosyl-L-methionine + cobalt-precorrin-5B in the intracellular. MNXR9218_i (EC 2.1.1.195), encoded by MetaCyc_GHJ4_2957_MONOMER.
- H2O + cobalt-precorrin-5A ⇌ H(+) + cobalt-precorrin-5B + acetaldehyde in the intracellular. MNXR9226_i (EC 3.7.1.12), encoded by MetaCyc_GHJ4_2954_MONOMER.
- nitroethane + dioxygen ⇌ nitrite + acetaldehyde + MNXM9214_i in the intracellular. MNXR19333_i (EC 1.13.12.16), encoded by MetaCyc_GHJ4_2340_MONOMER.
- 4-fluoro-L-threonine zwitterion + acetaldehyde ⇌ L-threonine zwitterion + fluoroacetaldehyde in the intracellular. fluoroacetaldehyde:L-threonine aldehydetransferase (EC 2.2.1.8), encoded by MetaCyc_GHJ4_3348_MONOMER.
- fluoroacetaldehyde + glycerone phosphate ⇌ 5-fluoro-5-deoxy-d-ribulose-1-phosphate in the intracellular. MNXR21689_i, no gene assigned.
- 5-fluoro-5-deoxy-D-ribose-1-phosphate ⇌ 5-fluoro-5-deoxy-d-ribulose-1-phosphate in the intracellular. MNXR21688_i (EC 5.3.1.-), encoded by MetaCyc_GHJ4_2364_MONOMER.
- 2 H2O + acetaldehyde ⇌ hydrogen peroxide + ethanol in the intracellular. MNXR1047_i (EC 1.11.1.6), encoded by MetaCyc_GHJ4_3243_MONOMER or MetaCyc_GHJ4_290_MONOMER or MetaCyc_GHJ4_1074_MONOMER or MetaCyc_GHJ4_1432_MONOMER.
- ethanol + phosphate ⇌ ethyl phosphate(2-) + H2O in the intracellular. MNXR23435_i (EC 3.1.3.1), encoded by MetaCyc_GHJ4_301_MONOMER.
- S-adenosyl-L-homocysteine + a methylated methyl acceptor ⇌ S-adenosyl-L-methionine + a demethylated methyl acceptor in the intracellular. MNXR49698_i (EC 2.1.1.-), no gene assigned.
- S-adenosyl-L-methionine + an inactive ribonucleoside triphosphate reductase ⇌ an active ribonucleoside triphosphate reductase + 5'-deoxyadenosine + L-methionine zwitterion in the intracellular. MNXR20781_i (EC 1.97.1.-), encoded by MetaCyc_GHJ4_2788_MONOMER.
- 3 H(+) + 5'-deoxyadenosine + formate + L-methionine zwitterion + 4-amino-2-methyl-5-phosphonatomethylpyrimidine(2-) + carbon monoxide ⇌ S-adenosyl-L-methionine + 5-amino-1-(5-phosphonato-D-ribosyl)imidazol-3-ium in the intracellular. MNXR57577_i (EC 4.1.99.17), encoded by MetaCyc_GHJ4_1682_MONOMER.
- H(+) + 2 S-adenosyl-L-homocysteine + precorrin-2(7-) ⇌ 2 S-adenosyl-L-methionine + uroporphyrinogen III(8-) in the intracellular. MNXR5286_i (EC 2.1.1.107), encoded by MetaCyc_GHJ4_3176_MONOMER.
- thioredoxin + a protein-L-methionine-(S)-S-oxide ⇌ thioredoxin disulfide + H2O + L-methionine zwitterion in the intracellular. MNXR63596_i (EC 1.8.4.11), encoded by MetaCyc_GHJ4_500_MONOMER.
- H2O + a protein with N-terminal methionine ⇌ L-methionine zwitterion + a peptide in the intracellular. MNXR61744_i (EC 3.4.11.18), encoded by MetaCyc_GHJ4_438_MONOMER or MetaCyc_GHJ4_3300_MONOMER.
- H2O + a O-sialoglycoprotein ⇌ a peptide in the intracellular. MNXR61809_i (EC 3.4.24.57), encoded by MetaCyc_GHJ4_2752_MONOMER.
- 5-L-glutamyl amino acid + a peptide ⇌ a (5-L-glutamyl)-L-peptide + an L-amino acid in the intracellular. MNXR61958_i (EC 2.3.2.2), encoded by MetaCyc_GHJ4_1138_MONOMER or MetaCyc_GHJ4_1870_MONOMER.
- dipeptide ⇌ 2 an L-amino acid in the intracellular. MNXR61750_i (EC 3.4.13.19), encoded by MetaCyc_GHJ4_2242_MONOMER.
- H2O + an L-amino acid + dioxygen ⇌ NH4(+) + hydrogen peroxide + a 2-oxocarboxylate in the intracellular. L-Amino-acid:oxygen oxidoreductase (deaminating) (EC 1.4.3.1, 1.4.3.11, 1.4.3.2, 1.4.3.3, 1.4.3.7), encoded by MetaCyc_GHJ4_1951_MONOMER.
- H2O + a [protein]-L-glutamine ⇌ NH4(+) + peptidyl-glutamate in the intracellular. MNXR61902_i (EC 3.5.1.44), encoded by MetaCyc_GHJ4_641_MONOMER.
- H(+) + thioredoxin + glycine + phosphate ⇌ thioredoxin disulfide + NH4(+) + H2O + acetyl phosphate(2-) in the intracellular. acetyl-phosphate ammonia:thioredoxin disulfide oxidoreductase(glycine-forming) (EC 1.21.4.2), no gene assigned.
- H2O + 4-aminoimidazole ⇌ 2 H(+) + NH4(+) + 4-imidazolone in the intracellular. MNXR37249_i (EC 3.5.4.8), no gene assigned.
- H(+) + H2O + 4-imidazolone ⇌ N-formimidoylglycine zwitterion in the intracellular. MNXR37275_i (EC 3.5.2.-), no gene assigned.
- H(+) + H(+) + 3-ureido-isobutyrate + H2O ⇌ CO(2) + NH4(+) + (R)-3-aminoisobutyric acid zwitterion in the intracellular. MNXR55115_i (EC 3.5.1.6), encoded by MetaCyc_GHJ4_694_MONOMER.
- H(+) + a 2(R)-hydroperoxy fatty acid ⇌ CO(2) + H2O + fatty aldehyde in the intracellular. MNXR63219_i, no gene assigned.
- 2 H(+) + L-2-amino-3-oxobutanoate ⇌ ammonioacetone + CO(2) in the intracellular. R03758 (EC 1.1.1.103), no gene assigned.
- 2 H(+) + 2 ferrocytochrome b-561 + CO(2) ⇌ 2 ferricytochrome b-561 + H2O + carbon monoxide in the intracellular. MNXR61462_i (EC 1.2.2.4), encoded by MetaCyc_GHJ4_2407_MONOMER.
- 4 H(+) + H2O + 4 porphobilinogen(1-) ⇌ 4 H(+) + 4 NH4(+) + hydroxymethylbilane in the intracellular. MNXR37222_i (EC 2.5.1.61), encoded by MetaCyc_GHJ4_3177_MONOMER.
- H(+) + H2O + dioxygen + L-argininium(1+) ⇌ H(+) + 5-guanidino-2-oxopentanoate + NH4(+) + hydrogen peroxide in the intracellular. MNXR20142_i (EC 1.4.3.2), encoded by MetaCyc_GHJ4_1951_MONOMER.
- H(+) + NH4(+) ⇌ NH4(+) in the intracellular. MNXR24226_i, no gene assigned.
- thioredoxin ⇌ thioredoxin disulfide + 2 e(-) in the intracellular. MNXR64198_i, no gene assigned.
- H2 ⇌ 2 H(+) + 2 e(-) in the intracellular. Reduced ferredoxin:dinitrogen oxidoreductase (ATP-hydrolysing) (EC 1.18.6.1), encoded by MetaCyc_GHJ4_1929_MONOMER.
- 2 H(+) + an N-acylated amino acid + a peptide ⇌ an N-acylated peptide + H2O in the intracellular. MNXR61856_i (EC 3.4.19.1), encoded by MetaCyc_GHJ4_2615_MONOMER.
- H2O + a peptide with a leader sequence ⇌ a leader sequence + a peptide in the intracellular. MNXR61786_i (EC 3.4.21.89), encoded by MetaCyc_GHJ4_479_MONOMER or MetaCyc_GHJ4_1790_MONOMER or MetaCyc_GHJ4_1753_MONOMER.
- protein polypeptide chain ⇌ a peptide in the intracellular. MNXR61742_i (EC 3.4.11.15, 3.4.11.20, 3.4.11.21, 3.4.11.3, 3.4.11.6, 3.4.18.1, 3.4.21.-, 3.4.21.1, 3.4.21.10, 3.4.21.100, 3.4.21.102, 3.4.21.103, 3.4.21.106, 3.4.21.107, 3.4.21.108, 3.4.21.109, 3.4.21.112, 3.4.21.117, 3.4.21.118, 3.4.21.12, 3.4.21.19, 3.4.21.2, 3.4.21.20, 3.4.21.25, 3.4.21.26, 3.4.21.3, 3.4.21.34, 3.4.21.35, 3.4.21.36, 3.4.21.37, 3.4.21.39, 3.4.21.4, 3.4.21.48, 3.4.21.49, 3.4.21.50, 3.4.21.53, 3.4.21.57, 3.4.21.59, 3.4.21.61, 3.4.21.62, 3.4.21.63, 3.4.21.64, 3.4.21.65, 3.4.21.66, 3.4.21.67, 3.4.21.70, 3.4.21.71, 3.4.21.76, 3.4.21.78, 3.4.21.79, 3.4.21.80, 3.4.21.81, 3.4.21.82, 3.4.21.90, 3.4.21.91, 3.4.21.92, 3.4.21.93, 3.4.21.94, 3.4.21.96, 3.4.21.97, 3.4.21.99, 3.4.22.1, 3.4.22.10, 3.4.22.15, 3.4.22.16, 3.4.22.2, 3.4.22.25, 3.4.22.27, 3.4.22.3, 3.4.22.30, 3.4.22.31, 3.4.22.32, 3.4.22.33, 3.4.22.34, 3.4.22.35, 3.4.22.37, 3.4.22.38, 3.4.22.39, 3.4.22.41, 3.4.22.42, 3.4.22.43, 3.4.22.44, 3.4.22.46, 3.4.22.47, 3.4.22.48, 3.4.22.50, 3.4.22.51, 3.4.22.52, 3.4.22.6, 3.4.22.67, 3.4.22.7, 3.4.22.8, 3.4.23.1, 3.4.23.12, 3.4.23.16, 3.4.23.18, 3.4.23.19, 3.4.23.2, 3.4.23.20, 3.4.23.21, 3.4.23.22, 3.4.23.23, 3.4.23.24, 3.4.23.25, 3.4.23.26, 3.4.23.28, 3.4.23.29, 3.4.23.3, 3.4.23.30, 3.4.23.31, 3.4.23.32, 3.4.23.34, 3.4.23.40, 3.4.23.41, 3.4.23.42, 3.4.23.44, 3.4.23.47, 3.4.23.49, 3.4.23.5, 3.4.24.1, 3.4.24.11, 3.4.24.12, 3.4.24.15, 3.4.24.17, 3.4.24.18, 3.4.24.20, 3.4.24.21, 3.4.24.22, 3.4.24.23, 3.4.24.24, 3.4.24.25, 3.4.24.26, 3.4.24.27, 3.4.24.28, 3.4.24.29, 3.4.24.30, 3.4.24.31, 3.4.24.33, 3.4.24.34, 3.4.24.35, 3.4.24.36, 3.4.24.37, 3.4.24.38, 3.4.24.39, 3.4.24.40, 3.4.24.41, 3.4.24.42, 3.4.24.43, 3.4.24.44, 3.4.24.45, 3.4.24.46, 3.4.24.47, 3.4.24.48, 3.4.24.49, 3.4.24.50, 3.4.24.51, 3.4.24.52, 3.4.24.53, 3.4.24.54, 3.4.24.6, 3.4.24.60, 3.4.24.61, 3.4.24.62, 3.4.24.63, 3.4.24.65, 3.4.24.66, 3.4.24.67, 3.4.24.69, 3.4.24.72, 3.4.24.73, 3.4.24.74, 3.4.24.78, 3.4.24.81, 3.4.24.83, 3.4.24.85, 3.4.25.1, 5.3.4.1), encoded by MetaCyc_GHJ4_2545_MONOMER or MetaCyc_GHJ4_2546_MONOMER or MetaCyc_GHJ4_3415_MONOMER or MetaCyc_GHJ4_2376_MONOMER or MetaCyc_GHJ4_2548_MONOMER or MetaCyc_GHJ4_3085_MONOMER or MetaCyc_GHJ4_3060_MONOMER.
- oligopeptide ⇌ a peptide in the intracellular. MNXR61783_i (EC 3.4.21.83, 3.4.24.16, 3.4.24.70), encoded by MetaCyc_GHJ4_1995_MONOMER.
- a mitochondrial preprotein including a mitochondrial targeting sequence ⇌ a processed mitochondrial protein + a peptide in the intracellular. MNXR61811_i (EC 3.4.24.64), encoded by MetaCyc_GHJ4_2297_MONOMER.
- H2O + peptidoglycan ⇌ N-acetylmuramate + a peptide in the intracellular. MNXR61806_i (EC 3.4.24.32, 3.5.1.28), encoded by MetaCyc_GHJ4_388_MONOMER or MetaCyc_GHJ4_2400_MONOMER or MetaCyc_GHJ4_3160_MONOMER.
- a cleaved type IV prepillin + a peptide ⇌ a type IV prepillin in the intracellular. MNXR61801_i (EC 3.4.23.43), encoded by MetaCyc_GHJ4_1955_MONOMER.
- a carboxy-adenylated small subunit of molybdopterin synthase + diphosphate(3-) ⇌ a small subunit of molybdopterin synthase + ATP in the intracellular. MNXR21418_i (EC 2.7.7.80), no gene assigned.
- H(+) + diphosphate(3-) + GTP ⇌ H(+) + guanosine 3'-diphosphate 5'-triphosphate + H2O in the intracellular. MNXR63945_i (EC 3.1.7.2), encoded by MetaCyc_GHJ4_2139_MONOMER.
- Dimethylallyl diphosphate + 3-methyl-1-(2,4,6-trihydroxyphenyl)butan-1-one ⇌ H(+) + 4-prenylphlorisovalerophenone + diphosphate(3-) in the intracellular. MNXR63392_i (EC 2.5.1.-), encoded by MetaCyc_GHJ4_3398_MONOMER.
- diphosphate(3-) + diprenylphlorisovalerophenone ⇌ 4-prenylphlorisovalerophenone + Dimethylallyl diphosphate in the intracellular. MNXR63391_i (EC 2.5.1.-), encoded by MetaCyc_GHJ4_3398_MONOMER.
- diphosphate(3-) + diprenylphlorisobutyrophenone ⇌ 4-prenylphlorisobutyrophenone + Dimethylallyl diphosphate in the intracellular. MNXR63394_i (EC 2.5.1.-), encoded by MetaCyc_GHJ4_3398_MONOMER.
- Dimethylallyl diphosphate + polynucleotide ⇌ diphosphate(3-) + a tRNA containing N6-dimethylallyladenosine in the intracellular. MNXR63935_i (EC 2.5.1.75), encoded by MetaCyc_GHJ4_1795_MONOMER.
- 2 diphosphate(3-) + c-di-GMP(2-) ⇌ 2 GTP in the intracellular. GTP:GTP guanylyltransferase (EC 2.7.7.65), encoded by MetaCyc_GHJ4_122_MONOMER or MetaCyc_GHJ4_123_MONOMER or MetaCyc_GHJ4_141_MONOMER or MetaCyc_GHJ4_156_MONOMER or MetaCyc_GHJ4_1207_MONOMER or MetaCyc_GHJ4_1208_MONOMER or MetaCyc_GHJ4_1437_MONOMER or MetaCyc_GHJ4_1528_MONOMER or MetaCyc_GHJ4_1610_MONOMER or MetaCyc_GHJ4_1653_MONOMER or MetaCyc_GHJ4_1732_MONOMER or MetaCyc_GHJ4_1756_MONOMER or MetaCyc_GHJ4_2026_MONOMER or MetaCyc_GHJ4_2985_MONOMER or MetaCyc_GHJ4_3137_MONOMER or MetaCyc_GHJ4_3372_MONOMER or MetaCyc_GHJ4_3376_MONOMER.
- H(+) + canavaninosuccinate + diphosphate(3-) + AMP ⇌ O-ureidohomoserine + ATP + L-aspartate(1-) in the intracellular. MNXR20784_i (EC 6.3.4.5), encoded by MetaCyc_GHJ4_469_MONOMER.
- ATP + L-aspartate(1-) + cyanophycin primer ⇌ ADP + phosphate + cyanophycin primer-L-aspartate in the intracellular. MNXR62985_i (EC 6.3.2.29), encoded by MetaCyc_GHJ4_195_MONOMER.
- ATP + L-argininium(1+) + cyanophycin primer-L-aspartate ⇌ ADP + cyanophycin macromolecule + phosphate in the intracellular. MNXR62986_i (EC 6.3.2.30), encoded by MetaCyc_GHJ4_195_MONOMER.
- ATP + L-aspartate(1-) + cyanophycin macromolecule ⇌ [cyanophycin]-L-aspartate + ADP + phosphate in the intracellular. MNXR61843_i (EC 6.3.2.29), encoded by MetaCyc_GHJ4_195_MONOMER.
- ADP + cyanophycin macromolecule + phosphate ⇌ [cyanophycin]-L-aspartate + ATP + L-argininium(1+) in the intracellular. MNXR61844_i (EC 6.3.2.30), encoded by MetaCyc_GHJ4_195_MONOMER.
- H2O + cyanophycin macromolecule ⇌ beta-L-aspartyl-L-arginine in the intracellular. MNXR61758_i (EC 3.4.15.6), encoded by MetaCyc_GHJ4_194_MONOMER.
- H2O + GTP ⇌ H(+) + diphosphate(3-) + 7,8-dihydro-D-neopterin 2',3'-cyclic phosphate(1-) + formate in the intracellular. MNXR20824_i (EC 3.5.4.n2), encoded by MetaCyc_GHJ4_3141_MONOMER or MetaCyc_GHJ4_3142_MONOMER.
- H2O + formyl-L-methionyl peptide ⇌ H(+) + formate + methionyl peptide in the intracellular. Formyl-L-methionyl peptide amidohydrolase (EC 3.5.1.88), encoded by MetaCyc_GHJ4_2398_MONOMER.
- H2O + GTP ⇌ H(+) + formate + 7,8-dihydroneopterin 3'-triphosphate(4-) in the intracellular. GTP 7,8-8,9-dihydrolase (EC 3.5.4.16), encoded by MetaCyc_GHJ4_3141_MONOMER or MetaCyc_GHJ4_3142_MONOMER or MetaCyc_GHJ4_2096_MONOMER.
- H(+) + N(2)-formyl-N(1)-(5-phospho-D-ribosyl)glycinamide(2-) + ADP + phosphate ⇌ ATP + formate + N(1)-(5-phospho-D-ribosyl)glycinamide(1-) in the intracellular. glycinamide ribonucleotide transformylase (EC 2.1.2.-), no gene assigned.
- H(+) + ATP + molybdopterin(3-) ⇌ diphosphate(3-) + adenylyl-molybdopterin in the intracellular. MNXR63502_i (EC 2.7.7.75), encoded by MetaCyc_GHJ4_3140_MONOMER.